Path2Models BMID000000141483: Chloroalkane and chloroalkene degradation
Organism: Streptococcus pyogenes serotype M12 (strain MGAS2096)
2 reactions and 5 genes.
The model assigns no subsystems; reactions are grouped by the KEGG pathway of their KEGG reaction, so a group may be only a fragment of its pathway. Arrows are two-way because the pipeline did not curate directions.

- H(+) + NADH(2-) + trans-3-Chloroallyl aldehyde <=> 3-chloroprop-2-en-1-ol + NAD(+) in the intracellular. trans-3-Chloro-2-propene-1-ol:NAD+ oxidoreductase (EC 1.1.1.1), encoded by MGAS2096_Spy0041 or MGAS2096_Spy0042 or MGAS2096_Spy0043 or MGAS2096_Spy0044 or MGAS2096_Spy0909.
- H(+) + NADH(2-) + cis-3-Chloroallyl aldehyde <=> cis-3-chloroprop-2-en-1-ol + NAD(+) in the intracellular. cis-3-chloro-2-propene-1-ol:NAD+ oxidoreductase (EC 1.1.1.1), encoded by MGAS2096_Spy0041 or MGAS2096_Spy0042 or MGAS2096_Spy0043 or MGAS2096_Spy0044 or MGAS2096_Spy0909.